AGORA2 Shigella dysenteriae CDC 74 1112: Aminosugar metabolism
Organism: Shigella dysenteriae CDC 74 1112
13 reactions and 12 genes.

1. N-Acetylneuraminate lyase (ACNML), EC 4.1.3.3
   N-acetylneuraminate => N-acetyl-D-mannosamine + Pyruvate  (cytosol)
   Genes: SDB_RS07690

2. N-Acetyl-D-Mannosamine Kinase (AMANK), EC 2.7.1.60
   N-acetyl-D-mannosamine + ATP => N-acetyl-D-mannosamine 6-phosphate(2-) + ADP + proton  (cytosol)
   Genes: SDB_RS07705

3. N-acetylmannosamine 6-phosphate epimerase (AMANAPEr), EC 5.1.3.9
   N-acetyl-D-mannosamine 6-phosphate(2-) <=> N-acetyl-D-glucosamine 6-phosphate(2-)  (cytosol)
   Genes: SDB_RS07700

4. N-Acetylglucosamine-6-Phosphate Deacetylase (AGDC), EC 3.5.1.25
   N-acetyl-D-glucosamine 6-phosphate(2-) + Water => Acetate + D-Glucosamine 6-phosphate  (cytosol)
   Genes: SDB_RS08285

5. Glucosamine-6-Phosphate Deaminase (G6PDA), EC 3.5.99.6
   D-Glucosamine 6-phosphate + Water => D-Fructose 6-phosphate + Ammonium  (cytosol)
   Genes: SDB_RS08280

6. Glutamine-Fructose-6-Phosphate Transaminase (GF6PTA), EC 2.6.1.16
   D-Fructose 6-phosphate + L-glutamine => D-Glucosamine 6-phosphate + L-glutamate  (cytosol)
   Genes: 941429.3.2989.peg

7. UDP-N-acetyl-D-glucosamine 2-epimerase (Hydrolysis) (UAG2EMA), EC 3.2.1.183, 5.1.3.14, 5.1.3.7
   Water + UDP-N-acetyl-alpha-D-glucosamine(2-) <=> N-acetyl-D-mannosamine + proton + UDP  (cytosol)
   Genes: SDB_RS13630

8. UDP-N-Acetylglucosamine Diphosphorylase (UAGDP), EC 2.7.7.23
   N-Acetyl-D-glucosamine 1-phosphate + proton + UTP => Diphosphate + UDP-N-acetyl-alpha-D-glucosamine(2-)  (cytosol)
   Genes: 941429.3.2990_5_4.peg

9. UDP-N-acetylglucosamine 2-epimerase (UAG2E), EC 5.1.3.14
   UDP-N-acetyl-alpha-D-glucosamine(2-) <=> UDP-N-acetyl-D-mannosamine  (cytosol)
   Genes: SDB_RS13630

10. UDP-N-acetyl-D-mannosamine oxidoreductase (UACMAMO), EC 1.1.1.336
   Water + 2 Nicotinamide adenine dinucleotide + UDP-N-acetyl-D-mannosamine => 3 proton + 2 Nicotinamide adenine dinucleotide - reduced + UDP-N-acetyl-D-mannosaminouronate  (cytosol)
   Genes: SDB_RS13625

11. UDP-N-Acetylglucosamine 4-Epimerase (UAG4E), EC 5.1.3.7
   UDP-N-acetyl-alpha-D-glucosamine(2-) <=> UDP-N-acetyl-D-galactosamine(2-)  (cytosol)
   Genes: SDB_RS11745 or SDB_RS11745

12. UDP-N-acetylglucosamine acyltransferase (UAGAAT), EC 2.3.1.129
   (R)-3-Hydroxytetradecanoyl-[acyl-carrier protein] + UDP-N-acetyl-alpha-D-glucosamine(2-) <=> acyl carrier protein + UDP-3-O-(3-hydroxytetradecanoyl)-N-acetylglucosamine  (cytosol)
   Genes: SDB_RS02920

13. UDP-N-acetylglucosamine 1-carboxyvinyltransferase (EC 2.5.1.7) (UAGCVT_r)
   Phosphoenolpyruvate + UDP-N-acetyl-alpha-D-glucosamine(2-) <=> hydrogenphosphate + UDP-N-acetyl-3-O-(1-carboxyvinyl)-D-glucosamine  (cytosol)
   Genes: SDB_RS07845

Genes: SDB_RS07690, SDB_RS08285, SDB_RS07700, SDB_RS07705, SDB_RS08280, 941429.3.2989.peg, SDB_RS13625, SDB_RS13630, SDB_RS11745, SDB_RS02920, SDB_RS07845, 941429.3.2990_5_4.peg